Pyrimidine catabolism in Pseudomonas stutzeri NF13
Subsystem of AGORA2 Pseudomonas stutzeri NF13, a genome-scale metabolic model of Pseudomonas stutzeri NF13, version 2.01. It holds 6 reactions and 6 genes.
Reactions are grouped by the subsystem they have in other AGORA2 strains.

reaction | equation | compartment | EC | gene rule | PMID
CSND: Cytosine Deaminase | cytosine + H2O + H+ => Ammonium + uracil | cytoplasm | 3.5.4.1 | B381_RS03965 | -
DUTPDP: DUTP Diphosphatase | dUTP + H2O => dUMP + H+ + Diphosphate | cytoplasm | 3.6.1.-, 3.6.1.23, 3.6.1.9 | B381_RS00930 | -
NTD1: 5-Nucleotidase (dUMP) | dUMP + H2O => Deoxyuridine + phosphate | cytoplasm | 3.1.3.5, 3.1.3.89 | B381_RS06070 | -
MCSNAH1r: 5-Methylcytosine aminohydrolase | 5-Methylcytosine + H2O + H+ => Ammonium + Thymine | cytoplasm | 3.5.4.1 | B381_RS03965 | -
TMDPP: Thymidine Phosphorylase | phosphate + Thymidine <=> 2-Deoxy-D-ribose 1-phosphate + Thymine | cytoplasm | 2.4.2.2, 2.4.2.4 | B381_RS03655 | -
UP4GH: P1,P4-Bis(5-nucleosyl)-tetraphosphate nucleotidohydrolase | H2O + P1,P4-Bis(5-uridyl) tetraphosphate; UppppU <=> 2 H+ + UMP + UTP | cytoplasm | 3.6.1.17 | B381_RS11535 or B381_RS11345 | -

Genes: B381_RS03965, B381_RS00930, B381_RS06070, B381_RS03655, B381_RS11535, B381_RS11345